Cardiolipin Biosynthesis CL(20:2(11Z,14Z)/18:0/18:1(9Z)/18:2(9Z,12Z)) (PW239958)

Organism: Homo sapiens
Category: Metabolic

Summary:
Cardiolipin (CL) is an important component of the inner mitochondrial membrane where it constitutes about 20% of the total lipid composition. It is essential for the optimal function of numerous enzymes that are involved in mitochondrial energy metabolism (Wikipedia). Cardiolipin biosynthesis occurs mainly in the mitochondria, but there also exists an alternative synthesis route for CDP-diacylglycerol that takes place in the endoplasmic reticulum. This second route may supplement this pathway. All membrane-localized enzymes are coloured dark green in the image. First, dihydroxyacetone phosphate (or glycerone phosphate) from glycolysis is used by the cytosolic enzyme glycerol-3-phosphate dehydrogenase [NAD(+)] to synthesize sn-glycerol 3-phosphate. Second, the mitochondrial outer membrane enzyme glycerol-3-phosphate acyltransferase esterifies an acyl-group to the sn-1 position of sn-glycerol 3-phosphate to form 1-acyl-sn-glycerol 3-phosphate (lysophosphatidic acid or LPA). Third, the enzyme 1-acyl-sn-glycerol-3-phosphate acyltransferase converts LPA into phosphatidic acid (PA or 1,2-diacyl-sn-glycerol 3-phosphate) by esterifying an acyl-group to the sn-2 position of the glycerol backbone. PA is then transferred to the inner mitochondrial membrane to continue cardiolipin synthesis. Fourth, magnesium-dependent phosphatidate cytidylyltransferase catalyzes the conversion of PA into CDP-diacylglycerol. Fifth, CDP-diacylglycerol--glycerol-3-phosphate 3-phosphatidyltransferase synthesizes phosphatidylglycerophosphate (PGP). Sixth, phosphatidylglycerophosphatase and protein-tyrosine phosphatase dephosphorylates PGP to form phosphatidylglycerol (PG). Last, cardiolipin synthase catalyzes the synthesis of cardiolipin by transferring a phosphatidyl group from a second CDP-diacylglycerol to PG. It requires a divalent metal cation cofactor.

Proteins:
Glycerol-3-phosphate dehydrogenase [NAD(+)], cytoplasmic (GPD1, P21695); 1-Acyl-sn-glycerol-3-phosphate acyltransferase epsilon (AGPAT5, Q9NUQ2); Phosphatidate cytidylyltransferase 2 (CDS2, O95674); CDP-diacylglycerol--glycerol-3-phosphate 3-phosphatidyltransferase, mitochondrial (PGS1, Q32NB8); Phosphatidylglycerophosphatase and protein-tyrosine phosphatase 1 (PTPMT1, Q8WUK0); Cardiolipin synthase (CRLS1, Q9UJA2); Glycerol-3-phosphate acyltransferase

Genes in the diagram:
GPAM

Metabolites:
CDP-DG(18:1(9Z)/18:2(9Z,12Z)); Coenzyme A; Cytidine monophosphate; Cytidine triphosphate; Dihydroxyacetone phosphate; Eicosadienoyl-CoA; Glycerol 3-phosphate; Hydrogen Ion; LysoPA(20:2(11Z,14Z)/0:0); NAD; NADH; PA(20:2(11Z,14Z)/18:0); PG(16:0/16:0); Phosphate; Pyrophosphate; Stearoyl-CoA; Water

Reactions among these elements:
1. Dihydroxyacetone phosphate + NADH => Glycerol 3-phosphate + NAD; enzyme: Glycerol-3-phosphate dehydrogenase [NAD(+)], cytoplasmic (GPD1)
2. Eicosadienoyl-CoA + Glycerol 3-phosphate => Coenzyme A + LysoPA(20:2(11Z,14Z)/0:0); enzyme: Glycerol-3-phosphate acyltransferase (GPAM)

References:
PMID 16678169, PMID 21173190, PMID 22409430, PMID 16460752